One subsystem of Path2Models BMID000000141549, a genome-scale metabolic model of Aquifex aeolicus (strain VF5): 6 reactions and 1 gene.
The model assigns no subsystems; reactions are grouped by the KEGG pathway of their KEGG reaction, so a group may be only a fragment of its pathway. Arrows are two-way because the pipeline did not curate directions.

- H2O + trans-dienelactone <=> H(+) + maleylacetate in the intracellular. 4-carboxymethylenebut-2-en-4-olide lactonohydrolase (EC 3.1.1.45), encoded by aq_1997.
- H2O + 4-carboxylatomethylenebut-2-en-4-olide <=> H(+) + maleylacetate in the intracellular. 4-Carboxymethylenebut-2-en-4-olide lactonohydrolase (EC 3.1.1.45), encoded by aq_1997.
- H2O + 2,5-dichloro-trans-dienelactone <=> H(+) + 2,5-dichloro-4-oxohex-2-enedioate(2-) in the intracellular. 4-carboxymethylenebut-2-en-4-olide lactonohydrolase (EC 3.1.1.45), encoded by aq_1997.
- H2O + cis-2-chloro-4-carboxylatomethylenebut-2-en-1,4-olide <=> H(+) + 2-chloromaleylacetate in the intracellular. R05511 (EC 3.1.1.45), encoded by aq_1997.
- H2O + protoanemonin <=> H(+) + cis-Acetylacrylate in the intracellular. Protoanemonin lactonohydrolase (EC 3.1.1.45), encoded by aq_1997.
- H2O + 2,3,5-Trichlorodienelactone <=> H(+) + 2,3,5-trichloromaleylacetic acid in the intracellular. 2,3,5-trichlorodienelactone lactonohydrolase (EC 3.1.1.45), encoded by aq_1997.

Subsystem: Chlorocyclohexane and chlorobenzene degradation